One subsystem of model_Lplantarum_diamond_sampler (BioSystemsUM/merlinv4_paper), a genome-scale metabolic model of Lactiplantibacillus plantarum WCFS1: 581 reactions and 425 genes (part 2 of 3).

reaction | equation | compartment | EC | gene rule | PMID
5-O-(1-Carboxyvinyl)-3-phosphoshikimate <=> Chorismate + Orthophosphate | 5-O-(1-Carboxyvinyl)-3-phosphoshikimate <=> Chorismate + Orthophosphate | inside | 4.2.3.5 | lp_2037 | -
Chorismate + Ammonia <=> Anthranilate + Pyruvate + H2O | Ammonia + Chorismate <=> H2O + Anthranilate + Pyruvate | inside | 4.1.3.27 | lp_1652 | -
ATP + Pyruvate + HCO3- <=> ADP + Orthophosphate + Oxaloacetate | ATP + Pyruvate + HCO3- <=> ADP + Orthophosphate + Oxaloacetate | inside | 6.4.1.1 | lp_2136 or (lp_2136 and lp_1678) | -
(S)-Malate + NAD+ <=> Oxaloacetate + NADH + H+ | NAD+ + (S)-Malate <=> H+ + NADH + Oxaloacetate | inside | 1.1.1.37, 1.1.1.299 | lp_3150 or lp_1082 | -
L-Aspartate + 2-Oxoglutarate <=> Oxaloacetate + L-Glutamate | L-Aspartate + 2-Oxoglutarate <=> L-Glutamate + Oxaloacetate | inside | 2.6.1.1 | lp_1280 or lp_1410 | -
L-Cysteate + 2-Oxoglutarate <=> 3-Sulfopyruvate + L-Glutamate | L-Cysteate + 2-Oxoglutarate <=> L-Glutamate + 3-Sulfopyruvate | inside | 2.6.1.1 | lp_1280 or lp_1410 | -
L-Valine + 2-Oxoglutarate <=> 3-Methyl-2-oxobutanoic acid + L-Glutamate | 2-Oxoglutarate + L-Valine <=> L-Glutamate + 3-Methyl-2-oxobutanoic acid | inside | 2.6.1.42, 2.6.1.6 | lp_2390 | -
L-Cysteine + 2-Oxoglutarate <=> Mercaptopyruvate + L-Glutamate | L-Cysteine + 2-Oxoglutarate <=> L-Glutamate + Mercaptopyruvate | inside | 2.6.1.1, 2.6.1.3 | lp_1280 or lp_1410 | -
O-Phospho-4-hydroxy-L-threonine + 2-Oxoglutarate <=> 2-Oxo-3-hydroxy-4-phosphobutanoate + L-Glutamate | O-Phospho-4-hydroxy-L-threonine + 2-Oxoglutarate <=> L-Glutamate + 2-Oxo-3-hydroxy-4-phosphobutanoate | inside | 2.6.1.52 | lp_0204 | -
ATP + 5'-Phosphoribosyl-N-formylglycinamide + L-Glutamine + H2O <=> ADP + Orthophosphate + 2-(Formamido)-N1-(5'-phosphoribosyl)acetamidine + L-Glutamate | H2O + ATP + 5'-Phosphoribosyl-N-formylglycinamide + L-Glutamine <=> L-Glutamate + ADP + 2-(Formamido)-N1-(5'-phosphoribosyl)acetamidine + Orthophosphate | inside | 6.3.5.3 | lp_2725 and lp_2724 and lp_2726 | -
tRNA(Glu) + L-Glutamate + ATP <=> L-Glutamyl-tRNA(Glu) + Diphosphate + AMP | L-Glutamate + ATP + tRNA(Glu) <=> Diphosphate + L-Glutamyl-tRNA(Glu) + AMP | inside | 6.1.1.17, 6.1.1.24 | lp_0609 | -
L-Glutamate <=> 4-Aminobutanoate + CO2 | L-Glutamate <=> 4-Aminobutanoate + CO2 | inside | 4.1.1.15 | lp_3420 | -
4-Aminobutyraldehyde + NAD+ + H2O <=> 4-Aminobutanoate + NADH + H+ | H2O + NAD+ + 4-Aminobutyraldehyde <=> H+ + NADH + 4-Aminobutanoate | inside | 1.2.1.19, 1.2.1.3 | lp_2873 | -
4-Aminobutyraldehyde + NADP+ + H2O <=> 4-Aminobutanoate + NADPH + H+ | H2O + NADP+ + 4-Aminobutyraldehyde <=> H+ + NADPH + 4-Aminobutanoate | inside | 1.2.1.3 | lp_2873 | -
L-Glutamate <=> D-Glutamate | L-Glutamate <=> D-Glutamate | inside | 5.1.1.3 | lp_2268 | -
ATP + UDP-N-acetylmuramoyl-L-alanine + D-Glutamate <=> ADP + Orthophosphate + UDP-N-acetylmuramoyl-L-alanyl-D-glutamate | UDP-N-acetylmuramoyl-L-alanine + ATP + D-Glutamate <=> ADP + UDP-N-acetylmuramoyl-L-alanyl-D-glutamate + Orthophosphate | inside | 6.3.2.9 | lp_2197 | -
ATP + UDP-N-acetylmuramoyl-L-alanyl-D-glutamate + meso-2,6-Diaminoheptanedioate <=> ADP + Orthophosphate + UDP-N-acetylmuramoyl-L-alanyl-gamma-D-glutamyl-meso-2,6-diaminopimelate | meso-2,6-Diaminoheptanedioate + ATP + UDP-N-acetylmuramoyl-L-alanyl-D-glutamate <=> ADP + UDP-N-acetylmuramoyl-L-alanyl-gamma-D-glutamyl-meso-2,6-diaminopimelate + Orthophosphate | inside | 6.3.2.13 | lp_0977 | -
D-Glutamine + H2O <=> D-Glutamate + Ammonia | H2O + D-Glutamine <=> Ammonia + D-Glutamate | inside | 3.5.1.2, 3.5.1.35, 3.5.1.38 | lp_2382 or lp_2557 or lp_2725 | -
L-Glutamate + NADP+ + H2O <=> 2-Oxoglutarate + Ammonia + NADPH + H+ | L-Glutamate + H2O + NADP+ <=> H+ + Ammonia + NADPH + 2-Oxoglutarate | inside | 1.4.1.4, 1.4.1.3, 1.4.1.13 | lp_1169 | -
2-Oxoglutarate + CoA + NAD+ <=> Succinyl-CoA + CO2 + NADH + H+ | NAD+ + 2-Oxoglutarate + CoA <=> H+ + NADH + Succinyl-CoA + CO2 | inside | 1.2.4.2, 2.3.1.61, 1.8.1.4 | lp_2151 | -
Succinyl-CoA + NADPH + H+ <=> Succinate semialdehyde + NADP+ + CoA | H+ + NADPH + Succinyl-CoA <=> NADP+ + Succinate semialdehyde + CoA | inside | 1.2.1.76 | lp_1665 | -
Succinate semialdehyde + NADP+ + H2O <=> Succinate + NADPH + H+ | H2O + NADP+ + Succinate semialdehyde <=> H+ + Succinate + NADPH | inside | 1.2.1.79, 1.2.1.16 | lp_3092 | -
(S)-Dihydroorotate + Fumarate <=> Orotate + Succinate | (S)-Dihydroorotate + Fumarate <=> Orotate + Succinate | inside | 1.3.98.1 | lp_2699 | -
O-Succinyl-L-homoserine + L-Cysteine <=> L-Cystathionine + Succinate | L-Cysteine + O-Succinyl-L-homoserine <=> Succinate + L-Cystathionine | inside | 2.5.1.48 | lp_2634 or lp_0255 | -
N-Succinyl-LL-2,6-diaminoheptanedioate + H2O <=> Succinate + LL-2,6-Diaminoheptanedioate | H2O + N-Succinyl-LL-2,6-diaminoheptanedioate <=> LL-2,6-Diaminoheptanedioate + Succinate | inside | 3.5.1.18 | lp_1923 or lp_2855 | -
Succinate + NAD+ <=> Fumarate + NADH + H+ | Succinate + NAD+ <=> H+ + Fumarate + NADH | inside | 1.3.1.6 | lp_0146 or lp_1350 | -
L-Aspartate <=> Fumarate + Ammonia | L-Aspartate <=> Ammonia + Fumarate | inside | 4.3.1.1 | lp_2830 | -
N-(L-Arginino)succinate <=> Fumarate + L-Arginine | N-(L-Arginino)succinate <=> L-Arginine + Fumarate | inside | 4.3.2.1 | lp_0776 | -
2 L-Arginine + 4 Oxygen + 3 NADPH + 3 H+ <=> 2 Nitric oxide + 2 L-Citrulline + 3 NADP+ + 4 H2O | 2 L-Arginine + 4 Oxygen + 3 H+ + 3 NADPH <=> 4 H2O + 2 Nitric oxide + 3 NADP+ + 2 L-Citrulline | inside | 1.14.13.39 | lp_1528 | -
ATP + L-Citrulline + L-Aspartate <=> AMP + Diphosphate + N-(L-Arginino)succinate | L-Aspartate + ATP + L-Citrulline <=> Diphosphate + AMP + N-(L-Arginino)succinate | inside | 6.3.4.5 | lp_0775 | -
Carbamoyl phosphate + L-Ornithine <=> Orthophosphate + L-Citrulline | Carbamoyl phosphate + L-Ornithine <=> L-Citrulline + Orthophosphate | inside | 2.1.3.3 | lp_0532 | -
NADPH + 2 N(omega)-Hydroxyarginine + 2 Oxygen + H+ <=> NADP+ + 2 Nitric oxide + 2 L-Citrulline + 2 H2O | 2 Oxygen + H+ + 2 N(omega)-Hydroxyarginine + NADPH <=> 2 H2O + NADP+ + 2 Nitric oxide + 2 L-Citrulline | inside | 1.14.13.39 | lp_1528 | -
L-Arginine + Oxygen + NADPH + H+ <=> N(omega)-Hydroxyarginine + NADP+ + H2O | L-Arginine + Oxygen + H+ + NADPH <=> H2O + N(omega)-Hydroxyarginine + NADP+ | inside | 1.14.13.39 | lp_1528 | -
(S)-Malate <=> Fumarate + H2O | (S)-Malate <=> H2O + Fumarate | inside | 4.2.1.2 | lp_1112 or lp_2830 or (lp_1090 and lp_1089) | -
N6-(1,2-Dicarboxyethyl)-AMP <=> Fumarate + AMP | N6-(1,2-Dicarboxyethyl)-AMP <=> AMP + Fumarate | inside | 4.3.2.2 | lp_3269 | -
1-(5'-Phosphoribosyl)-5-amino-4-(N-succinocarboxamide)-imidazole <=> Fumarate + 1-(5'-Phosphoribosyl)-5-amino-4-imidazolecarboxamide | 1-(5'-Phosphoribosyl)-5-amino-4-(N-succinocarboxamide)-imidazole <=> 1-(5'-Phosphoribosyl)-5-amino-4-imidazolecarboxamide + Fumarate | inside | 4.3.2.2 | lp_3269 | -
N-(5'-Phospho-D-1'-ribulosylformimino)-5-amino-1-(5''-phospho-D-ribosyl)-4-imidazolecarboxamide + L-Glutamine <=> D-erythro-1-(Imidazol-4-yl)glycerol 3-phosphate + 1-(5'-Phosphoribosyl)-5-amino-4-imidazolecarboxamide + L-Glutamate | N-(5'-Phospho-D-1'-ribulosylformimino)-5-amino-1-(5''-phospho-D-ribosyl)-4-imidazolecarboxamide + L-Glutamine <=> 1-(5'-Phosphoribosyl)-5-amino-4-imidazolecarboxamide + L-Glutamate + D-erythro-1-(Imidazol-4-yl)glycerol 3-phosphate | inside | 4.3.2.10 | lp_2554 and lp_2557 | -
2 ATP + L-Glutamine + HCO3- + H2O <=> 2 ADP + Orthophosphate + L-Glutamate + Carbamoyl phosphate | H2O + 2 ATP + HCO3- + L-Glutamine <=> L-Glutamate + Carbamoyl phosphate + 2 ADP + Orthophosphate | inside | 6.3.5.5 | lp_2701 or lp_0526 or lp_2700 or lp_1783 or lp_1784 or lp_0527 | -
L-Histidinol phosphate + 2-Oxoglutarate <=> 3-(Imidazol-4-yl)-2-oxopropyl phosphate + L-Glutamate | L-Histidinol phosphate + 2-Oxoglutarate <=> L-Glutamate + 3-(Imidazol-4-yl)-2-oxopropyl phosphate | inside | 2.6.1.9 | lp_2551 | -
ATP + L-Aspartate + L-Glutamine + H2O <=> AMP + Diphosphate + L-Asparagine + L-Glutamate | L-Aspartate + H2O + ATP + L-Glutamine <=> Diphosphate + L-Asparagine + L-Glutamate + AMP | inside | 6.3.5.4 | lp_0980 or lp_3085 | -
L-Leucine + 2-Oxoglutarate <=> 4-Methyl-2-oxopentanoate + L-Glutamate | L-Leucine + 2-Oxoglutarate <=> L-Glutamate + 4-Methyl-2-oxopentanoate | inside | 2.6.1.42, 2.6.1.67, 2.6.1.6 | lp_2390 | -
3-Sulfino-L-alanine + 2-Oxoglutarate <=> 3-Sulfinylpyruvate + L-Glutamate | 3-Sulfino-L-alanine + 2-Oxoglutarate <=> 3-Sulfinylpyruvate + L-Glutamate | inside | 2.6.1.1 | lp_1410 or lp_1280 | -
L-Glutamine + H2O <=> L-Glutamate + Ammonia | H2O + L-Glutamine <=> L-Glutamate + Ammonia | inside | 4.3.3.6, 6.3.5.13, 1.4.1.14, 1.4.1.13, 3.5.1.2, 4.3.2.10, 6.3.4.2, 1.4.7.1, 3.5.1.38, 6.3.5.2, 6.3.5.5, 6.3.5.4 | lp_0914 or lp_0526 or lp_1783 or lp_2554 or lp_2557 or lp_2700 or lp_0980 or lp_1784 or lp_2557 or lp_0481 or lp_3085 or lp_2701 or lp_2382 or lp_0527 or lp_2380 or lp_2725 or lp_2382 | -
5-Phosphoribosylamine + Diphosphate + L-Glutamate <=> L-Glutamine + 5-Phospho-alpha-D-ribose 1-diphosphate + H2O | Diphosphate + L-Glutamate + 5-Phosphoribosylamine <=> H2O + 5-Phospho-alpha-D-ribose 1-diphosphate + L-Glutamine | inside | 2.4.2.14 | lp_2723 | -
L-Glutamine <=> D-Glutamine | L-Glutamine <=> D-Glutamine | inside | 5.1.1.10 | lp_1721 | -
L-Glutamine + D-Fructose 6-phosphate <=> L-Glutamate + D-Glucosamine 6-phosphate | D-Fructose 6-phosphate + L-Glutamine <=> L-Glutamate + D-Glucosamine 6-phosphate | inside | 2.6.1.16 | lp_0822 | -
L-Phenylalanine + 2-Oxoglutarate <=> Phenylpyruvate + L-Glutamate | 2-Oxoglutarate + L-Phenylalanine <=> L-Glutamate + Phenylpyruvate | inside | 2.6.1.57, 2.6.1.5, 2.6.1.1, 2.6.1.9 | lp_2551 or lp_1410 or lp_1280 | -
O-Phospho-L-serine + 2-Oxoglutarate <=> 3-Phosphonooxypyruvate + L-Glutamate | O-Phospho-L-serine + 2-Oxoglutarate <=> 3-Phosphonooxypyruvate + L-Glutamate | inside | 2.6.1.52 | lp_0204 | -
(S)-2-Aminobutanoate + 2-Oxoglutarate <=> 2-Oxobutanoate + L-Glutamate | 2-Oxoglutarate + (S)-2-Aminobutanoate <=> L-Glutamate + 2-Oxobutanoate | inside | 2.6.1.42 | lp_2390 | -
GDP-4-amino-4,6-dideoxy-alpha-D-mannose + 2-Oxoglutarate <=> GDP-4-dehydro-6-deoxy-D-mannose + L-Glutamate | GDP-4-amino-4,6-dideoxy-alpha-D-mannose + 2-Oxoglutarate <=> L-Glutamate + GDP-4-dehydro-6-deoxy-D-mannose | inside | 2.6.1.102 | lp_0486 | -
ATP + L-Glutamate <=> ADP + L-Glutamyl 5-phosphate | L-Glutamate + ATP <=> L-Glutamyl 5-phosphate + ADP | inside | 2.7.2.11 | lp_0016 | -
L-Glutamate 5-semialdehyde + Orthophosphate + NADP+ <=> L-Glutamyl 5-phosphate + NADPH + H+ | L-Glutamate 5-semialdehyde + NADP+ + Orthophosphate <=> H+ + L-Glutamyl 5-phosphate + NADPH | inside | 1.2.1.41 | lp_0017 | -
ATP + Xanthosine 5'-phosphate + L-Glutamine + H2O <=> AMP + Diphosphate + GMP + L-Glutamate | H2O + Xanthosine 5'-phosphate + ATP + L-Glutamine <=> Diphosphate + L-Glutamate + AMP + GMP | inside | 6.3.5.2 | lp_0914 | -
N-Acetylornithine + 2-Oxoglutarate <=> N-Acetyl-L-glutamate 5-semialdehyde + L-Glutamate | N-Acetylornithine + 2-Oxoglutarate <=> L-Glutamate + N-Acetyl-L-glutamate 5-semialdehyde | inside | 2.6.1.11 | lp_0531 | -
L-Isoleucine + 2-Oxoglutarate <=> (S)-3-Methyl-2-oxopentanoic acid + L-Glutamate | L-Isoleucine + 2-Oxoglutarate <=> L-Glutamate + (S)-3-Methyl-2-oxopentanoic acid | inside | 2.6.1.42 | lp_2390 | -
ATP + L-Glutamate + Ammonia <=> ADP + Orthophosphate + L-Glutamine | L-Glutamate + Ammonia + ATP <=> ADP + Orthophosphate + L-Glutamine | inside | 6.3.1.2 | lp_1581 | -
L-erythro-4-Hydroxyglutamate + 2-Oxoglutarate <=> (4R)-4-Hydroxy-2-oxoglutarate + L-Glutamate | L-erythro-4-Hydroxyglutamate + 2-Oxoglutarate <=> L-Glutamate + (4R)-4-Hydroxy-2-oxoglutarate | inside | 2.6.1.23, 2.6.1.1 | lp_1280 or lp_1410 | -
N-Acetyl-L-glutamate 5-semialdehyde + Orthophosphate + NADP+ <=> N-Acetyl-L-glutamate 5-phosphate + NADPH + H+ | NADP+ + Orthophosphate + N-Acetyl-L-glutamate 5-semialdehyde <=> H+ + NADPH + N-Acetyl-L-glutamate 5-phosphate | inside | 1.2.1.38 | lp_0487 or lp_0528 | -
ATP + N-Acetyl-L-glutamate <=> ADP + N-Acetyl-L-glutamate 5-phosphate | N-Acetyl-L-glutamate + ATP <=> ADP + N-Acetyl-L-glutamate 5-phosphate | inside | 2.7.2.8 | lp_0530 | -
ATP + Xanthosine 5'-phosphate + Ammonia <=> AMP + Diphosphate + GMP | Xanthosine 5'-phosphate + Ammonia + ATP <=> Diphosphate + AMP + GMP | inside | 6.3.5.2 | lp_0914 | -
ATP + GMP <=> ADP + GDP | ATP + GMP <=> ADP + GDP | inside | 2.7.4.8 | lp_1612 | -
P1,P4-Bis(5'-guanosyl) tetraphosphate + H2O <=> GTP + GMP | P1,P4-Bis(5'-guanosyl) tetraphosphate + H2O <=> GTP + GMP | inside | 3.6.1.17 | lp_1454 | -
IMP + Ammonia + NADP+ <=> GMP + NADPH + H+ | Ammonia + NADP+ + IMP <=> H+ + NADPH + GMP | inside | 1.7.1.7 | lp_3271 | -
2-Oxobutanoate + CoA <=> Propanoyl-CoA + Formate | 2-Oxobutanoate + CoA <=> Formate + Propanoyl-CoA | inside | 2.3.1.54 | lp_3313 | -
Formamidopyrimidine nucleoside triphosphate + H2O <=> 2,5-Diaminopyrimidine nucleoside triphosphate + Formate | H2O + Formamidopyrimidine nucleoside triphosphate <=> 2,5-Diaminopyrimidine nucleoside triphosphate + Formate | inside | 3.5.4.16 | lp_3297 | -
GTP + Formate <=> dGTP + CO2 + H2O | GTP + Formate <=> H2O + dGTP + CO2 | inside | 1.1.98.6 | lp_2932 | -
dGTP + Cytidine <=> dGDP + CMP | dGTP + Cytidine <=> CMP + dGDP | inside | 2.7.1.48 | lp_1562 | -
ATP + dGDP <=> ADP + dGTP | ATP + dGDP <=> ADP + dGTP | inside | 2.7.4.6 | lp_0242 | -
ATP + dGMP <=> ADP + dGDP | dGMP + ATP <=> ADP + dGDP | inside | 2.7.4.8, 2.7.4.12 | lp_1612 or lp_0866 | -
Tetrahydrofolate + Formate + ATP <=> ADP + Orthophosphate + 10-Formyltetrahydrofolate | ATP + Formate + Tetrahydrofolate <=> ADP + Orthophosphate + 10-Formyltetrahydrofolate | inside | 6.3.4.3 | lp_1779 | -
10-Formyltetrahydrofolate + 5'-Phosphoribosylglycinamide <=> Tetrahydrofolate + 5'-Phosphoribosyl-N-formylglycinamide | 5'-Phosphoribosylglycinamide + 10-Formyltetrahydrofolate <=> 5'-Phosphoribosyl-N-formylglycinamide + Tetrahydrofolate | inside | 2.1.2.2 | lp_2721 or lp_2720 | -
Glycine + Tetrahydrofolate + NAD+ <=> 5,10-Methylenetetrahydrofolate + Ammonia + CO2 + NADH + H+ | Glycine + NAD+ + Tetrahydrofolate <=> H+ + Ammonia + NADH + CO2 + 5,10-Methylenetetrahydrofolate | inside | 1.4.4.2, 2.1.2.10, 1.8.1.4 | lp_2151 | -
5,10-Methylenetetrahydrofolate + Glycine + H2O <=> Tetrahydrofolate + L-Serine | Glycine + H2O + 5,10-Methylenetetrahydrofolate <=> L-Serine + Tetrahydrofolate | inside | 2.1.2.1 | lp_2375 | -
L-Serine + 5,6,7,8-Tetrahydromethanopterin <=> 5,10-Methylenetetrahydromethanopterin + Glycine + H2O | 5,6,7,8-Tetrahydromethanopterin + L-Serine <=> 5,10-Methylenetetrahydromethanopterin + Glycine + H2O | inside | 2.1.2.1 | lp_2375 | -
Glycocholate + H2O <=> Cholic acid + Glycine | H2O + Glycocholate <=> Glycine + Cholic acid | inside | 3.5.1.24 | lp_3362 or lp_3536 or lp_0067 | -
Cys-Gly + H2O <=> L-Cysteine + Glycine | H2O + Cys-Gly <=> Glycine + L-Cysteine | inside | 3.4.11.2, 3.4.11.1, 3.4.11.23 | lp_0937 | -
ATP + 5-Phosphoribosylamine + Glycine <=> ADP + Orthophosphate + 5'-Phosphoribosylglycinamide | Glycine + ATP + 5-Phosphoribosylamine <=> 5'-Phosphoribosylglycinamide + ADP + Orthophosphate | inside | 6.3.4.13 | lp_2719 | -
5'-Phosphoribosylglycinamide + 5,10-Methenyltetrahydrofolate + H2O <=> 5'-Phosphoribosyl-N-formylglycinamide + Tetrahydrofolate | H2O + 5'-Phosphoribosylglycinamide + 5,10-Methenyltetrahydrofolate <=> 5'-Phosphoribosyl-N-formylglycinamide + Tetrahydrofolate | inside | 2.1.2.2 | lp_2721 | -
5-Methyltetrahydrofolate + L-Homocysteine <=> Tetrahydrofolate + L-Methionine | 5-Methyltetrahydrofolate + L-Homocysteine <=> L-Methionine + Tetrahydrofolate | inside | 2.1.1.13 | lp_1374 | -
S-Adenosyl-L-methionine + L-Homocysteine <=> S-Adenosyl-L-homocysteine + L-Methionine | S-Adenosyl-L-methionine + L-Homocysteine <=> L-Methionine + S-Adenosyl-L-homocysteine | inside | 2.1.1.10 | lp_1298 | -
Demethylmenaquinol + S-Adenosyl-L-methionine <=> Menaquinol + S-Adenosyl-L-homocysteine | S-Adenosyl-L-methionine + Demethylmenaquinol <=> Menaquinol + S-Adenosyl-L-homocysteine | inside | 2.1.1.163 | lp_3431 | -
S-Adenosyl-L-homocysteine + H2O <=> S-Ribosyl-L-homocysteine + Adenine | H2O + S-Adenosyl-L-homocysteine <=> S-Ribosyl-L-homocysteine + Adenine | inside | 3.2.2.9 | lp_2181 | -
5'-Methylthioadenosine + H2O <=> Adenine + 5-Methylthio-D-ribose | H2O + 5'-Methylthioadenosine <=> 5-Methylthio-D-ribose + Adenine | inside | 3.2.2.16, 3.2.2.9 | lp_2181 | -
Adenine + H2O <=> Hypoxanthine + Ammonia | H2O + Adenine <=> Ammonia + Hypoxanthine | inside | 3.5.4.2 | lp_3334 | -
S-Ribosyl-L-homocysteine <=> (S)-4,5-Dihydroxypentane-2,3-dione + L-Homocysteine | S-Ribosyl-L-homocysteine <=> L-Homocysteine + (S)-4,5-Dihydroxypentane-2,3-dione | inside | 4.4.1.21 | lp_0774 | -
5-Methyltetrahydropteroyltri-L-glutamate + L-Homocysteine <=> Tetrahydropteroyltri-L-glutamate + L-Methionine | L-Homocysteine + 5-Methyltetrahydropteroyltri-L-glutamate <=> L-Methionine + Tetrahydropteroyltri-L-glutamate | inside | 2.1.1.14 | lp_1375 | -
Orthophosphate + Diphosphate + S-Adenosyl-L-methionine <=> ATP + L-Methionine + H2O | Diphosphate + S-Adenosyl-L-methionine + Orthophosphate <=> H2O + L-Methionine + ATP | inside | 2.5.1.6 | lp_1301 | -
Selenohomocysteine + 5-Methyltetrahydropteroyltri-L-glutamate <=> L-Selenomethionine + Tetrahydropteroyltri-L-glutamate | Selenohomocysteine + 5-Methyltetrahydropteroyltri-L-glutamate <=> L-Selenomethionine + Tetrahydropteroyltri-L-glutamate | inside | 2.1.1.13, 2.1.1.14 | lp_1374 or lp_1375 | -
ATP + L-Selenomethionine + tRNA(Met) <=> AMP + Diphosphate + Selenomethionyl-tRNA(Met) | L-Selenomethionine + ATP + tRNA(Met) <=> Diphosphate + AMP + Selenomethionyl-tRNA(Met) | inside | 6.1.1.10 | lp_0454 | -
O-Succinyl-L-homoserine + Hydrogen sulfide <=> L-Homocysteine + Succinate | Hydrogen sulfide + O-Succinyl-L-homoserine <=> Succinate + L-Homocysteine | inside | 2.5.1.48 | lp_0255 or lp_2634 | -
O-Succinyl-L-homoserine + L-Selenocysteine <=> L-Selenocystathionine + Succinate | O-Succinyl-L-homoserine + L-Selenocysteine <=> Succinate + L-Selenocystathionine | inside | 2.5.1.48 | lp_0255 or lp_2634 | -
O-Succinyl-L-homoserine + H2O <=> 2-Oxobutanoate + Succinate + Ammonia | H2O + O-Succinyl-L-homoserine <=> 2-Oxobutanoate + Ammonia + Succinate | inside | 2.5.1.48 | lp_2634 or lp_0255 | -
O-Phosphorylhomoserine + L-Selenocysteine <=> L-Selenocystathionine + Orthophosphate | O-Phosphorylhomoserine + L-Selenocysteine <=> L-Selenocystathionine + Orthophosphate | inside | 2.5.1.48 | lp_0255 or lp_2634 | -
Menaquinone + H+ + NADH <=> Menaquinol + NAD+ | Menaquinone + H+ + NADH <=> NAD+ + Menaquinol | inside | 1.6.5.2 | lp_0244 | -
Tetrahydrofolate + NAD+ <=> Dihydrofolate + NADH + H+ | NAD+ + Tetrahydrofolate <=> H+ + Dihydrofolate + NADH | inside | 1.5.1.3 | lp_1869 or lp_1870 | -
Dihydrofolate + NADP+ <=> Folate + NADPH + H+ | NADP+ + Dihydrofolate <=> Folate + H+ + NADPH | inside | 1.5.1.3 | lp_2826 or lp_1869 | -
Dihydrofolate + NAD+ <=> Folate + NADH + H+ | NAD+ + Dihydrofolate <=> Folate + H+ + NADH | inside | 1.5.1.3 | lp_2826 or lp_1869 | -
Tetrahydrofolate + 2 NAD+ <=> Folate + 2 NADH + 2 H+ | 2 NAD+ + Tetrahydrofolate <=> Folate + 2 H+ + 2 NADH | inside | 1.5.1.3 | lp_1869 or lp_2826 | -
Tetrahydrofolate + 2 NADP+ <=> Folate + 2 NADPH + 2 H+ | 2 NADP+ + Tetrahydrofolate <=> Folate + 2 H+ + 2 NADPH | inside | 1.5.1.3 | lp_1869 or lp_2826 | -
Tetrahydrofolate + NADP+ <=> Dihydrofolate + NADPH + H+ | NADP+ + Tetrahydrofolate <=> H+ + Dihydrofolate + NADPH | inside | 1.5.1.3 | lp_1869 or lp_1870 | -
O-Phospho-L-serine + Hydrogen sulfide <=> L-Cysteine + Orthophosphate | Hydrogen sulfide + O-Phospho-L-serine <=> L-Cysteine + Orthophosphate | inside | 2.5.1.65, 2.5.1.47 | lp_0256 | -
L-Cysteine + Glutathione + NADP+ <=> S-Glutathionyl-L-cysteine + NADPH | NADP+ + L-Cysteine + Glutathione <=> S-Glutathionyl-L-cysteine + NADPH | inside | 1.8.1.10, 1.8.1.9 | lp_0761 | -
L-Cysteine + 2-Oxoglutarate <=> Mercaptopyruvate + Glutamate | L-Cysteine + 2-Oxoglutarate <=> Mercaptopyruvate + Glutamate | inside | 2.6.1.1 | lp_1410 or lp_1280 | -
3-Mercaptolactate + NAD+ <=> Mercaptopyruvate + NADH + H+ | NAD+ + 3-Mercaptolactate <=> H+ + Mercaptopyruvate + NADH | inside | 1.1.1.27 | lp_1245 or lp_0350 or lp_2349 or lp_0537 or lp_1101 | -
L-Cysteine + H2O <=> Hydrogen sulfide + Pyruvate + Ammonia | H2O + L-Cysteine <=> Ammonia + Hydrogen sulfide + Pyruvate | inside | 4.4.1.13, 4.4.1.28, 4.4.1.1 | lp_3517 | -
(R)-Lactate + NAD+ <=> Pyruvate + NADH + H+ | NAD+ + (R)-Lactate <=> H+ + NADH + Pyruvate | inside | 1.1.1.28 | lp_0874 or lp_2057 | -
2-Aminoethylphosphonate + Pyruvate <=> Phosphonoacetaldehyde + L-Alanine | Pyruvate + 2-Aminoethylphosphonate <=> Phosphonoacetaldehyde + L-Alanine | inside | 2.6.1.37 | lp_0710 | -
ATP + UDP-N-acetylmuramate + L-Alanine <=> ADP + Orthophosphate + UDP-N-acetylmuramoyl-L-alanine | ATP + L-Alanine + UDP-N-acetylmuramate <=> UDP-N-acetylmuramoyl-L-alanine + ADP + Orthophosphate | inside | 6.3.2.8 | lp_1462 | -
Se-Methyl-L-selenocysteine + H2O <=> Pyruvate + Ammonia + Methaneselenol | H2O + Se-Methyl-L-selenocysteine <=> Ammonia + Pyruvate + Methaneselenol | inside | 4.4.1.13, 4.4.1.1 | lp_3517 | -
L-Cystine + H2O <=> Pyruvate + Ammonia + Thiocysteine | H2O + L-Cystine <=> Thiocysteine + Ammonia + Pyruvate | inside | 4.4.1.13, 4.4.1.35, 4.4.1.1 | lp_3517 | -
Acetyl-CoA + Formate <=> CoA + Pyruvate | Formate + Acetyl-CoA <=> Pyruvate + CoA | inside | 2.3.1.54 | lp_3313 | -
(S)-Lactate + NAD+ <=> Pyruvate + NADH + H+ | NAD+ + (S)-Lactate <=> H+ + NADH + Pyruvate | inside | 1.1.1.27 | lp_0350 or lp_0537 or lp_1245 or lp_2349 or lp_1101 | -
L-Serine <=> Pyruvate + Ammonia | L-Serine <=> Ammonia + Pyruvate | inside | 4.3.1.19, 4.3.1.17 | lp_0505 or lp_0506 | -
(S)-Malate + NAD+ <=> Pyruvate + CO2 + NADH + H+ | NAD+ + (S)-Malate <=> H+ + NADH + Pyruvate + CO2 | inside | 1.1.1.38, 1.1.1.39 | lp_1105 | -
ATP + Pyruvate <=> ADP + Phosphoenolpyruvate | ATP + Pyruvate <=> Phosphoenolpyruvate + ADP | inside | 2.7.1.40 | lp_1897 | -
2-Phospho-D-glycerate <=> Phosphoenolpyruvate + H2O | 2-Phospho-D-glycerate <=> Phosphoenolpyruvate + H2O | inside | 4.2.1.11 | lp_0792 or lp_1920 | -
D-Serine <=> Pyruvate + Ammonia | D-Serine <=> Ammonia + Pyruvate | inside | 4.3.1.18 | lp_2776 | -
L-Aspartate 4-semialdehyde + Pyruvate <=> (2S,4S)-4-Hydroxy-2,3,4,5-tetrahydrodipicolinate + H2O | L-Aspartate 4-semialdehyde + Pyruvate <=> H2O + (2S,4S)-4-Hydroxy-2,3,4,5-tetrahydrodipicolinate | inside | 4.3.3.7 | lp_2123 or lp_2685 | -
2,3,4,5-Tetrahydrodipicolinate + NADP+ + H2O <=> (2S,4S)-4-Hydroxy-2,3,4,5-tetrahydrodipicolinate + NADPH + H+ | H2O + 2,3,4,5-Tetrahydrodipicolinate + NADP+ <=> H+ + NADPH + (2S,4S)-4-Hydroxy-2,3,4,5-tetrahydrodipicolinate | inside | 1.17.1.8 | lp_1874 | -
2,3,4,5-Tetrahydrodipicolinate + NAD+ + H2O <=> (2S,4S)-4-Hydroxy-2,3,4,5-tetrahydrodipicolinate + NADH + H+ | H2O + 2,3,4,5-Tetrahydrodipicolinate + NAD+ <=> H+ + NADH + (2S,4S)-4-Hydroxy-2,3,4,5-tetrahydrodipicolinate | inside | 1.17.1.8 | lp_1874 | -
Taurocholate + H2O <=> Cholic acid + Taurine | H2O + Taurocholate <=> Cholic acid + Taurine | inside | 3.5.1.24 | lp_3362 or lp_3536 or lp_0067 | -
L-Cysteate <=> Taurine + CO2 | L-Cysteate <=> Taurine + CO2 | inside | 4.1.1.15, 4.1.1.29 | lp_3420 | -
L-Serine <=> D-Serine | L-Serine <=> D-Serine | inside | 5.1.1.18, 5.1.1.10 | lp_1721 | -
L-Serine <=> Dehydroalanine + H2O | L-Serine <=> H2O + Dehydroalanine | inside | 4.3.1.17 | lp_0505 or lp_0506 | -
L-Serine + Acetyl-CoA <=> O-Acetyl-L-serine + CoA | L-Serine + Acetyl-CoA <=> O-Acetyl-L-serine + CoA | inside | 2.3.1.30 | lp_0254 | -
2,5-Diaminopyrimidine nucleoside triphosphate <=> 2,5-Diamino-6-(5'-triphosphoryl-3',4'-trihydroxy-2'-oxopentyl)-amino-4-oxopyrimidine | 2,5-Diaminopyrimidine nucleoside triphosphate <=> 2,5-Diamino-6-(5'-triphosphoryl-3',4'-trihydroxy-2'-oxopentyl)-amino-4-oxopyrimidine | inside | 3.5.4.16 | lp_3297 | -
7,8-Dihydroneopterin 3'-triphosphate + H2O <=> 2,5-Diamino-6-(5'-triphosphoryl-3',4'-trihydroxy-2'-oxopentyl)-amino-4-oxopyrimidine | H2O + 7,8-Dihydroneopterin 3'-triphosphate <=> 2,5-Diamino-6-(5'-triphosphoryl-3',4'-trihydroxy-2'-oxopentyl)-amino-4-oxopyrimidine | inside | 3.5.4.16 | lp_3297 | -
Propanoyl-CoA + Orthophosphate <=> Propanoyl phosphate + CoA | Propanoyl-CoA + Orthophosphate <=> Propanoyl phosphate + CoA | inside | 2.3.1.222, 2.3.1.8 | lp_0807 | -
ATP + Propanoate <=> ADP + Propanoyl phosphate | ATP + Propanoate <=> ADP + Propanoyl phosphate | inside | 2.7.2.1, 2.7.2.15 | lp_0310 or lp_2242 or lp_0210 | -
ATP + Propanoyl-CoA + HCO3- <=> ADP + Orthophosphate + (S)-Methylmalonyl-CoA | ATP + Propanoyl-CoA + HCO3- <=> ADP + Orthophosphate + (S)-Methylmalonyl-CoA | inside | 6.4.1.3 | lp_0590 | -
3-Phospho-D-glycerate + NAD+ <=> 3-Phosphonooxypyruvate + NADH + H+ | NAD+ + 3-Phospho-D-glycerate <=> 3-Phosphonooxypyruvate + H+ + NADH | inside | 1.1.1.95 | lp_0203 | -
alpha-D-Glucosamine 1-phosphate <=> D-Glucosamine 6-phosphate | alpha-D-Glucosamine 1-phosphate <=> D-Glucosamine 6-phosphate | inside | 5.4.2.10 | lp_0820 | -
1-(5-Phospho-D-ribosyl)-ATP + Diphosphate <=> ATP + 5-Phospho-alpha-D-ribose 1-diphosphate | Diphosphate + 1-(5-Phospho-D-ribosyl)-ATP <=> ATP + 5-Phospho-alpha-D-ribose 1-diphosphate | inside | 2.4.2.17 | lp_2560 | -
Nicotinate D-ribonucleotide + Diphosphate + ADP + Orthophosphate <=> Nicotinate + 5-Phospho-alpha-D-ribose 1-diphosphate + ATP + H2O + H+ | Diphosphate + ADP + Orthophosphate + Nicotinate D-ribonucleotide <=> H2O + Nicotinate + H+ + ATP + 5-Phospho-alpha-D-ribose 1-diphosphate | inside | 6.3.4.21 | lp_2771 or lp_0565 | -
4-Methyl-2-oxopentanoate + CO2 <=> (2S)-2-Isopropyl-3-oxosuccinate | 4-Methyl-2-oxopentanoate + CO2 <=> (2S)-2-Isopropyl-3-oxosuccinate | inside | 1.1.1.85 | - | -
ATP + L-Aspartate + Ammonia <=> AMP + Diphosphate + L-Asparagine | L-Aspartate + Ammonia + ATP <=> Diphosphate + L-Asparagine + AMP | inside | 6.3.1.1, 6.3.5.4 | lp_0980 or lp_0957 or lp_3085 | -
L-Asparagine + H2O <=> L-Aspartate + Ammonia | L-Asparagine + H2O <=> L-Aspartate + Ammonia | inside | 3.5.5.4, 3.5.1.1, 3.5.1.38 | lp_2738 | -
L-Aspartate <=> D-Aspartate | L-Aspartate <=> D-Aspartate | inside | 5.1.1.13 | lp_1523 | -
L-Aspartate <=> beta-Alanine + CO2 | L-Aspartate <=> beta-Alanine + CO2 | inside | 4.1.1.15, 4.1.1.11 | lp_0579 | -
3-Aminopropanal + NAD+ + H2O <=> beta-Alanine + NADH + H+ | H2O + 3-Aminopropanal + NAD+ <=> H+ + beta-Alanine + NADH | inside | 1.2.1.19, 1.2.1.5, 1.2.1.3 | lp_2873 | -
Carbamoyl phosphate + L-Aspartate <=> Orthophosphate + N-Carbamoyl-L-aspartate | L-Aspartate + Carbamoyl phosphate <=> N-Carbamoyl-L-aspartate + Orthophosphate | inside | 2.1.3.2 | lp_2703 | -
(S)-Dihydroorotate + H2O <=> N-Carbamoyl-L-aspartate | (S)-Dihydroorotate + H2O <=> N-Carbamoyl-L-aspartate | inside | 3.5.2.3 | lp_2702 | -
ATP + 1-(5-Phospho-D-ribosyl)-5-amino-4-imidazolecarboxylate + L-Aspartate <=> ADP + Orthophosphate + 1-(5'-Phosphoribosyl)-5-amino-4-(N-succinocarboxamide)-imidazole | L-Aspartate + ATP + 1-(5-Phospho-D-ribosyl)-5-amino-4-imidazolecarboxylate <=> ADP + Orthophosphate + 1-(5'-Phosphoribosyl)-5-amino-4-(N-succinocarboxamide)-imidazole | inside | 6.3.2.6 | lp_2727 | -
ATP + L-Aspartate <=> ADP + 4-Phospho-L-aspartate | L-Aspartate + ATP <=> ADP + 4-Phospho-L-aspartate | inside | 2.7.2.4 | lp_0979 | -
L-Aspartate 4-semialdehyde + Orthophosphate + NADP+ <=> 4-Phospho-L-aspartate + NADPH + H+ | NADP+ + L-Aspartate 4-semialdehyde + Orthophosphate <=> H+ + 4-Phospho-L-aspartate + NADPH | inside | 1.2.1.11 | lp_2570 or lp_1346 | -
GTP + IMP + L-Aspartate <=> GDP + Orthophosphate + N6-(1,2-Dicarboxyethyl)-AMP | L-Aspartate + GTP + IMP <=> N6-(1,2-Dicarboxyethyl)-AMP + GDP + Orthophosphate | inside | 6.3.4.4 | lp_3270 | -
D-erythro-1-(Imidazol-4-yl)glycerol 3-phosphate <=> 3-(Imidazol-4-yl)-2-oxopropyl phosphate + H2O | D-erythro-1-(Imidazol-4-yl)glycerol 3-phosphate <=> H2O + 3-(Imidazol-4-yl)-2-oxopropyl phosphate | inside | 4.2.1.19 | lp_2558 | -
ATP + Carbamate <=> ADP + Carbamoyl phosphate | ATP + Carbamate <=> Carbamoyl phosphate + ADP | inside | 2.7.2.2, 6.3.5.5 | lp_0526 or lp_2700 or lp_2701 or lp_0527 or lp_1783 or lp_1784 | -
LL-2,6-Diaminoheptanedioate <=> meso-2,6-Diaminoheptanedioate | LL-2,6-Diaminoheptanedioate <=> meso-2,6-Diaminoheptanedioate | inside | 5.1.1.7 | lp_2185 | -
meso-2,6-Diaminoheptanedioate <=> L-Lysine + CO2 | meso-2,6-Diaminoheptanedioate <=> L-Lysine + CO2 | inside | 4.1.1.20 | lp_1713 | -
LysW-gamma-L-lysine + H2O <=> L-Lysine + alpha-Aminoadipate carrier protein LysW | H2O + LysW-gamma-L-lysine <=> alpha-Aminoadipate carrier protein LysW + L-Lysine | inside | 3.5.1.130 | lp_0488 | -
2,5-Dioxopentanoate + NADP+ + H2O <=> 2-Oxoglutarate + NADPH + H+ | H2O + 2,5-Dioxopentanoate + NADP+ <=> H+ + NADPH + 2-Oxoglutarate | inside | 1.2.1.26, 1.2.1.3 | lp_2873 | -
ATP + 2-(Formamido)-N1-(5'-phosphoribosyl)acetamidine <=> ADP + Orthophosphate + Aminoimidazole ribotide | ATP + 2-(Formamido)-N1-(5'-phosphoribosyl)acetamidine <=> ADP + Aminoimidazole ribotide + Orthophosphate | inside | 6.3.3.1 | lp_2722 | -
ATP + Aminoimidazole ribotide + HCO3- <=> ADP + Orthophosphate + 5-Carboxyamino-1-(5-phospho-D-ribosyl)imidazole | ATP + Aminoimidazole ribotide + HCO3- <=> 5-Carboxyamino-1-(5-phospho-D-ribosyl)imidazole + ADP + Orthophosphate | inside | 6.3.4.18 | lp_2728 or lp_1141 | -
5-Carboxyamino-1-(5-phospho-D-ribosyl)imidazole <=> 1-(5-Phospho-D-ribosyl)-5-amino-4-imidazolecarboxylate | 5-Carboxyamino-1-(5-phospho-D-ribosyl)imidazole <=> 1-(5-Phospho-D-ribosyl)-5-amino-4-imidazolecarboxylate | inside | 5.4.99.18 | lp_2729 | -
(2R)-3-Sulfolactate + NAD+ <=> 3-Sulfopyruvate + NADH + H+ | (2R)-3-Sulfolactate + NAD+ <=> H+ + NADH + 3-Sulfopyruvate | inside | 1.1.1.37, 1.1.1.337 | lp_1082 or lp_3150 | -
(R,R)-Tartaric acid <=> Oxaloacetate + H2O | (R,R)-Tartaric acid <=> H2O + Oxaloacetate | inside | 4.2.1.32 | lp_1089 or lp_1090 | -
(3S)-Citryl-CoA <=> Acetyl-CoA + Oxaloacetate | (3S)-Citryl-CoA <=> Oxaloacetate + Acetyl-CoA | inside | 4.1.3.34 | lp_1108 | -
2,3,4,5-Tetrahydrodipicolinate + Acetyl-CoA + H2O <=> N-Acetyl-L-2-amino-6-oxopimelate + CoA | H2O + 2,3,4,5-Tetrahydrodipicolinate + Acetyl-CoA <=> N-Acetyl-L-2-amino-6-oxopimelate + CoA | inside | 2.3.1.89 | lp_2264 | -
ATP + dAMP <=> ADP + dADP | ATP + dAMP <=> ADP + dADP | inside | 2.7.4.3, 2.7.4.11 | lp_1058 | -
dATP + Cytidine <=> dADP + CMP | dATP + Cytidine <=> CMP + dADP | inside | 2.7.1.48 | lp_1562 | -
ATP + Thymidine <=> ADP + dTMP | ATP + Thymidine <=> ADP + dTMP | inside | 2.7.1.21 | lp_2379 | -
Prephenate + NAD+ <=> 3-(4-Hydroxyphenyl)pyruvate + CO2 + NADH + H+ | Prephenate + NAD+ <=> H+ + NADH + 3-(4-Hydroxyphenyl)pyruvate + CO2 | inside | 1.3.1.12 | lp_2034 | -
ITP + H2O <=> IMP + Diphosphate | H2O + ITP <=> Diphosphate + IMP | inside | 3.6.1.8, 3.6.1.66 | lp_2267 | -
IMP + NAD+ + H2O <=> Xanthosine 5'-phosphate + NADH + H+ | H2O + NAD+ + IMP <=> Xanthosine 5'-phosphate + H+ + NADH | inside | 1.1.1.205 | lp_3194 | -
XTP + H2O <=> Xanthosine 5'-phosphate + Diphosphate | H2O + XTP <=> Diphosphate + Xanthosine 5'-phosphate | inside | 3.6.1.66 | lp_2267 | -
P1,P4-Bis(5'-xanthosyl) tetraphosphate + H2O <=> XTP + Xanthosine 5'-phosphate | H2O + P1,P4-Bis(5'-xanthosyl) tetraphosphate <=> Xanthosine 5'-phosphate + XTP | inside | 3.6.1.17 | lp_1454 | -
ATP + dUDP <=> ADP + dUTP | ATP + dUDP <=> ADP + dUTP | inside | 2.7.4.6 | lp_0242 | -
dUTP + H2O <=> dUMP + Diphosphate | H2O + dUTP <=> Diphosphate + dUMP | inside | 3.6.1.23 | lp_0604 | -
ATP + dUMP <=> ADP + dUDP | ATP + dUMP <=> ADP + dUDP | inside | 2.7.4.4, 2.7.4.9 | lp_0703 | -
dUTP + Cytidine <=> dUDP + CMP | Cytidine + dUTP <=> CMP + dUDP | inside | 2.7.1.48 | lp_1562 | -
ATP + Deoxyuridine <=> ADP + dUMP | ATP + Deoxyuridine <=> ADP + dUMP | inside | 2.7.1.21 | lp_2379 | -
MurAc(oyl-L-Ala-D-gamma-Glu-L-Lys-D-Ala-D-Ala)-diphospho-undecaprenol + UDP-N-acetyl-alpha-D-glucosamine <=> Undecaprenyl-diphospho-N-acetylmuramoyl-(N-acetylglucosamine)-L-alanyl-gamma-D-glutamyl-L-lysyl-D-alanyl-D-alanine + UDP | MurAc(oyl-L-Ala-D-gamma-Glu-L-Lys-D-Ala-D-Ala)-diphospho-undecaprenol + UDP-N-acetyl-alpha-D-glucosamine <=> Undecaprenyl-diphospho-N-acetylmuramoyl-(N-acetylglucosamine)-L-alanyl-gamma-D-glutamyl-L-lysyl-D-alanyl-D-alanine + UDP | inside | 2.4.1.227 | lp_2196 | -
ATP + Undecaprenyl-diphospho-N-acetylmuramoyl-(N-acetylglucosamine)-L-alanyl-gamma-D-glutamyl-L-lysyl-D-alanyl-D-alanine + Ammonia <=> ADP + Orthophosphate + Undecaprenyl-diphospho-N-acetylmuramoyl-(N-acetylglucosamine)-L-alanyl-D-isoglutaminyl-L-lysyl-D-alanyl-D-alanine | Ammonia + Undecaprenyl-diphospho-N-acetylmuramoyl-(N-acetylglucosamine)-L-alanyl-gamma-D-glutamyl-L-lysyl-D-alanyl-D-alanine + ATP <=> Undecaprenyl-diphospho-N-acetylmuramoyl-(N-acetylglucosamine)-L-alanyl-D-isoglutaminyl-L-lysyl-D-alanyl-D-alanine + ADP + Orthophosphate | inside | 6.3.5.13 | lp_2382 or lp_2380 | -
UDP-N-acetyl-alpha-D-glucosamine + H2O <=> N-Acetyl-D-mannosamine + UDP | H2O + UDP-N-acetyl-alpha-D-glucosamine <=> UDP + N-Acetyl-D-mannosamine | inside | 5.1.3.14, 3.2.1.183 | lp_1173 | -
ATP + D-Fructose 6-phosphate <=> ADP + D-Fructose 1,6-bisphosphate | ATP + D-Fructose 6-phosphate <=> ADP + D-Fructose 1,6-bisphosphate | inside | 2.7.1.11 | lp_1898 | -
Raffinose + H2O <=> D-Galactose + Sucrose | H2O + Raffinose <=> D-Galactose + Sucrose | inside | 3.2.1.22 | lp_3485 | -
D-Galactose <=> alpha-D-Galactose | D-Galactose <=> alpha-D-Galactose | inside | 5.1.3.3 | lp_3487 or lp_1731 | -
ATP + alpha-D-Galactose <=> ADP + alpha-D-Galactose 1-phosphate | ATP + alpha-D-Galactose <=> alpha-D-Galactose 1-phosphate + ADP | inside | 2.7.1.6 | lp_3482 | -
alpha-D-Glucose <=> beta-D-Glucose | alpha-D-Glucose <=> beta-D-Glucose | inside | 5.1.3.3 | lp_1731 or lp_3487 | -
Lactose 6'-phosphate + H2O <=> beta-D-Glucose + D-Galactose 6-phosphate | H2O + Lactose 6'-phosphate <=> D-Galactose 6-phosphate + beta-D-Glucose | inside | 3.2.1.85 | lp_1401 or lp_2778 or lp_3132 or lp_3512 or lp_0906 or lp_3525 or lp_3629 or lp_3011 or lp_2777 or lp_3526 | -
L-Dihydroanticapsin + NAD+ <=> L-Anticapsin + NADH + H+ | NAD+ + L-Dihydroanticapsin <=> H+ + L-Anticapsin + NADH | inside | 1.1.1.385 | lp_2764 or lp_3033 or lp_1674 or lp_3657 or lp_3500 or lp_3623 | -
L-Homoserine + NADP+ <=> L-Aspartate 4-semialdehyde + NADPH + H+ | NADP+ + L-Homoserine <=> H+ + L-Aspartate 4-semialdehyde + NADPH | inside | 1.1.1.3 | lp_2535 or lp_0571 | -
L-Homoserine + NAD+ <=> L-Aspartate 4-semialdehyde + NADH + H+ | NAD+ + L-Homoserine <=> H+ + L-Aspartate 4-semialdehyde + NADH | inside | 1.1.1.3 | lp_2535 or lp_0571 | -
2',3'-Cyclic UMP + H2O <=> 3'-UMP | H2O + 2',3'-Cyclic UMP <=> 3'-UMP | inside | 3.1.4.16 | lp_2299 or lp_3400 | -
3'-UMP + H2O <=> Uridine + Orthophosphate | H2O + 3'-UMP <=> Uridine + Orthophosphate | inside | 3.1.3.6 | lp_3400 | -
5-Amino-6-(5'-phospho-D-ribitylamino)uracil + H2O <=> 5-Amino-6-(1-D-ribitylamino)uracil + Orthophosphate | H2O + 5-Amino-6-(5'-phospho-D-ribitylamino)uracil <=> 5-Amino-6-(1-D-ribitylamino)uracil + Orthophosphate | inside | 3.1.3.104 | lp_2913 or lp_0395 or lp_1876 or lp_0805 or lp_0824 | -

Subsystem: Metabolic pathways